Bacteroides fragilis YCH46 SEED model (ModelSEED/ProjectNotebooks): Thiamin biosynthesis
Organism: Bacteroides fragilis YCH46
7 reactions and 7 genes.

1. ATP:thiamin pyrophosphotransferase (rxn00440), EC 2.7.6.2
   ATP + Thiamin <=> AMP + TPP  (cytosol)
   Genes: peg.54

2. ATP:thiamin-phosphate phosphotransferase (rxn00438), EC 2.7.4.16
   ATP + Thiamine phosphate <=> ADP + TPP  (cytosol)
   Genes: peg.2450

3. 4-amino-5-hydroxymethyl-2-methylpyrimidine synthetase (rxn09997)
   H2O + AIR <=> 0.5 O2 + Phosphate + 2 H+ + Glycolaldehyde + Toxopyrimidine  (cytosol)
   Genes: peg.2897

4. ATP:4-amino-5-hydroxymethyl-2-methylpyrimidine 5-phosphotransferase (rxn02484), EC 2.7.1.49
   ATP + Toxopyrimidine <=> ADP + 4-Amino-5-phosphomethyl-2-methylpyrimidine  (cytosol)
   Genes: peg.1977

5. ATP:4-amino-2-methyl-5-phosphomethylpyrimidine phosphotransferase (rxn03108), EC 2.7.4.7
   ATP + 4-Amino-5-phosphomethyl-2-methylpyrimidine <=> ADP + 4-Amino-2-methyl-5-diphosphomethylpyrimidine  (cytosol)
   Genes: peg.1977

6. 2-Methyl-4-amino-5-hydroxymethylpyrimidine-diphosphate:4-methyl-5- (rxn02305), EC 2.5.1.3
   H+ + 4-Methyl-5--2-phosphoethyl-thiazole + 4-Amino-2-methyl-5-diphosphomethylpyrimidine <=> PPi + Thiamine phosphate  (cytosol)
   Genes: (peg.2895) or (peg.2901)

7. ATP:4-methyl-5-(2-hydroxyethyl)-thiazole 2-phosphotransferase (rxn03075), EC 2.7.1.50
   ATP + 4-Methyl-5--2-hydroxyethyl-thiazole <=> ADP + 4-Methyl-5--2-phosphoethyl-thiazole  (cytosol)
   Genes: peg.3020